Metabolism of xenobiotics by cytochrome P450 in an organism or community that the file does not name
Subsystem of model_aferrooxidans_tese (ruirnunes/MicrobialCommunity), a genome-scale metabolic model of an organism or community that the file does not name. It holds 4 reactions.

- (1S,2R)-Naphthalene 1,2-oxide <-> 1-Naphthol in the cytoplasmic. (1S,2R)-Naphthalene 1,2-oxide <=> 1-Naphthol, no gene assigned. KEGG R07010.
- (1R,2S)-Naphthalene 1,2-oxide <-> 1-Naphthol in the cytoplasmic. (1R,2S)-Naphthalene 1,2-oxide <=> 1-Naphthol, no gene assigned. KEGG R07009.
- (1S,2R)-Naphthalene 1,2-oxide <-> 2-Naphthol in the cytoplasmic. (1S,2R)-Naphthalene 1,2-oxide <=> 2-Naphthol, no gene assigned. KEGG R07012.
- (1R,2S)-Naphthalene 1,2-oxide <-> 2-Naphthol in the cytoplasmic. (1R,2S)-Naphthalene 1,2-oxide <=> 2-Naphthol, no gene assigned. KEGG R07011.